# O-Antigen nucleotide sugar biosynthesis - Acetobacter pasteurianus IFO 3283-32
KEGG pathway apz00541
Organism: Acetobacter pasteurianus IFO 3283-32 (Prokaryotes > Bacteria > Alphaproteobacteria > Acetobacter)
Derived from the reference map by orthology, which does not show that the pathway is active here.
Class: Metabolism > Glycan biosynthesis and metabolism

The O-antigen is a repetitive glycan polymer with a repeat unit of two to six sugar residues, and comprises the outermost and immunogenic domain of the lipopolysaccharide (map00540). Most of the sugar residues are derived from nucleotide sugars and the genes for their biosynthesis seem to be well conserved among Gram-negative bacterial species. They include UDP-sugars synthesized from Glc-1P via UDP-Glc or from GlcNAc-1P via UDP-GlcNAc, GDP-sugars synthesized from Fru-6P via GDP-Man, and dTDP-sugars and CDP-sugars synthesized from Glc-1P via dTDP-Glc and CDP-Glc, respectively. CMP-sugars are also synthesized from UDP-GlcNAc. The O-antigen nucleotide sugar biosynthesis genes often form gene clusters with glycosyltransferase genes and other processing genes such as for translocation and polymerization.

dTDP-L-Rha biosynthesis, Glc-1P => dTDP-L-Rha (module M00793, complete in this genome):
1. D-Glucose 1-phosphate => dTDP-glucose. dTTP + D-Glucose 1-phosphate <=> Diphosphate + dTDP-glucose (R02328, EC 2.7.7.24). Catalysed by glucose-1-phosphate thymidylyltransferase: APA32_25910, APA32_18070.
2. dTDP-glucose => dTDP-4-oxo-6-deoxy-D-glucose. dTDP-glucose <=> dTDP-4-oxo-6-deoxy-D-glucose + H2O (R06513, EC 4.2.1.46). Catalysed by dTDP-glucose 4,6-dehydratase: APA32_25900, APA32_18080.
3. dTDP-4-oxo-6-deoxy-D-glucose <=> dTDP-4-dehydro-beta-L-rhamnose (R06514, EC 5.1.3.13). Catalysed by dTDP-4-dehydrorhamnose 3,5-epimerase: APA32_25920.
4. dTDP-4-dehydro-beta-L-rhamnose => dTDP-L-rhamnose. dTDP-L-rhamnose + NADP+ <=> dTDP-4-dehydro-beta-L-rhamnose + NADPH + H+ (R02777, EC 1.1.1.133). Catalysed by dTDP-4-dehydrorhamnose reductase: APA32_25930.

Further reactions:
  UDP-glucose => UDP-glucuronate. UDP-glucose + H2O + 2 NAD+ <=> UDP-glucuronate + 2 NADH + 2 H+ (R00286, EC 1.1.1.22). Catalysed by UDPglucose 6-dehydrogenase: APA32_17690.
  D-Mannose 1-phosphate <=> GDP-mannose. GTP + D-Mannose 1-phosphate <=> Diphosphate + GDP-mannose (R00885, EC 2.7.7.13). Catalysed by mannose-1-phosphate guanylyltransferase / mannose-6-phosphate isomerase: APA32_18380.
  D-Glucose 1-phosphate <=> UDP-glucose. UTP + D-Glucose 1-phosphate <=> Diphosphate + UDP-glucose (R00289, EC 2.7.7.9). Catalysed by UTP--glucose-1-phosphate uridylyltransferase: APA32_11170.
  N-Acetyl-alpha-D-glucosamine 1-phosphate => UDP-N-acetyl-alpha-D-glucosamine. UTP + N-Acetyl-alpha-D-glucosamine 1-phosphate <=> Diphosphate + UDP-N-acetyl-alpha-D-glucosamine (R00416, EC 2.7.7.23). Catalysed by bifunctional UDP-N-acetylglucosamine pyrophosphorylase / glucosamine-1-phosphate N-acetyltransferase: APA32_16150.

Other genes on the map:
  APA32_08610: UDP-galactose 4-epimerase [K01784; EC 5.1.3.2]
  APA32_17590: UDP-galactopyranose mutase [K01854; EC 5.4.99.9]
  APA32_24140: UDP-N-acetylglucosamine 4-epimerase [K08679; EC 5.1.3.6]
  APA32_11180: phosphomanno mutase [K01840; EC 5.4.2.8]

Compounds on the reference map, across all species:
UDP-glucose; UDP-N-acetyl-alpha-D-glucosamine; UDP-alpha-D-galactose; D-Fructose 6-phosphate; GDP-mannose; D-Glucose 1-phosphate; CMP-N-acetylneuraminate; UDP-glucuronate; UDP-N-acetyl-D-galactosamine; N-Acetylneuraminate; D-Mannose 6-phosphate; GDP-L-fucose; CDP-glucose; UDP-D-galacturonate; D-Mannose 1-phosphate; N-Acetyl-D-mannosamine; dTDP-4-dehydro-beta-L-rhamnose; dTDP-glucose; UDP-N-acetyl-D-mannosamine; CDP-4-dehydro-6-deoxy-D-glucose; GDP-4-dehydro-6-deoxy-D-mannose; CDP-abequose; UDP-L-iduronate; GDP-6-deoxy-D-talose; GDP-6-deoxy-D-mannose; dTDP-6-deoxy-beta-L-talose; dTDP-L-rhamnose; CDP-3,6-dideoxy-D-glucose; CDP-3,6-dideoxy-D-mannose; UDP-alpha-D-galactofuranose; dTDP-4-amino-4,6-dideoxy-D-glucose; CDP-4-dehydro-3,6-dideoxy-D-glucose; dTDP-4-amino-4,6-dideoxy-D-galactose; N-Acetyl-alpha-D-glucosamine 1-phosphate; UDP-N-acetyl-2-amino-2-deoxy-D-glucuronate; UDP-2-acetamido-4-dehydro-2,6-dideoxyglucose; UDP-2-acetamido-4-amino-2,4,6-trideoxy-alpha-D-glucose; dTDP-4-acetamido-4,6-dideoxy-D-glucose; UDP-N-acetyl-D-mannosaminouronate; dTDP-D-fucose; dTDP-4-oxo-6-deoxy-D-glucose; dTDP-3-oxo-6-deoxy-D-glucose; dTDP-3-amino-3,6-dideoxy-D-glucose; UDP-N-acetyl-D-galactosaminuronic acid; CDP-4-dehydro-3,6-dideoxy-D-glucose epimer; CDP-ascarylose; UDP-2,3-diacetamido-2,3-dideoxy-alpha-D-glucuronate; UDP-2,3-diacetamido-2,3-dideoxy-alpha-D-mannuronate; UDP-2-acetamido-2,6-dideoxy-beta-L-arabino-hexos-4-ulose; dTDP-3-amino-3,6-dideoxy-alpha-D-galactopyranose; dTDP-3-dehydro-6-deoxy-alpha-D-galactopyranose; UDP-4-amino-4,6-dideoxy-N-acetyl-beta-L-altrosamine; UDP-2,4-bis(acetamido)-2,4,6-trideoxy-beta-L-altropyranose; 2,4-Bis(acetamido)-2,4,6-trideoxy-beta-L-altropyranose; Pseudaminic acid; CMP-pseudaminic acid; dTDP-3-acetamido-3,6-dideoxy-alpha-D-galactopyranose; UDP-2-acetamido-3-amino-2,3-dideoxy-alpha-D-glucuronate; UDP-2-acetamido-2-deoxy-alpha-D-ribo-hex-3-uluronate; dTDP-4-acetamido-4,6-dideoxy-alpha-D-galactose; GDP-4-dehydro-3,6-dideoxy-alpha-D-mannose; GDP-beta-L-colitose; GDP-4-amino-4,6-dideoxy-alpha-D-mannose; GDP-4-acetamido-4,6-dideoxy-alpha-D-mannose; dTDP-alpha-D-fucofuranose; UDP-2-acetamido-2,6-dideoxy-beta-L-talose; UDP-2-acetamido-2,6-dideoxy-beta-L-lyxo-4-hexulose; UDP-N-acetyl-beta-L-fucosamine; UDP-2-acetamido-2-deoxy-alpha-D-galacturonamide; UDP-2,3-dideoxy-2-acetamido-3-acetamidino-alpha-D-mannuronic acid; UDP-2-acetamido-4-(D-alanylamino)-2,4,6-trideoxy-alpha-D-glucopyranose; UDP-2-acetamido-4-(D-alanylamino)-2,4,6-trideoxy-alpha-D-mannopyranose; 2-Acetamido-4-(D-alanylamino)-2,4,6-trideoxy-D-mannopyranose; 5-N-Acetyl-7-N-(D-alanyl)-legionaminic acid; CMP-5-N-acetyl-7-N-(D-alanyl)-legionaminic acid; UDP-2,4-diacetamido-2,4,6-trideoxy-beta-L-idose; UDP-2,4-diacetamido-2,4,6-trideoxy-beta-L-gulose; 2,4-Diacetamido-2,4,6-trideoxy-beta-L-gulose; 5,7-Diacetamido-3,5,7,9-tetradeoxy-L-glycero-D-galacto-non-2-ulosonic acid; CMP-5,7-diacetamido-3,5,7,9-tetradeoxy-L-glycero-D-galacto-non-2-ulosonic acid; dTDP-3-acetamido-3,6-dideoxy-alpha-D-glucose; UDP-2-acetamido-2,6-dideoxy-beta-L-mannose; UDP-2-acetamido-2,6-dideoxy-beta-L-glucose; UDP-2-acetamido-2,6-dideoxy-alpha-D-galactose; UDP-2-acetamido-2,6-dideoxy-alpha-D-glucose; UDP-2,6-dideoxy-2-acetamidino-beta-L-galactose; UDP-4-amino-4,6-dideoxy-N-acetyl-beta-L-idosamine; GDP-N-formyl-alpha-D-perosamine; UDP-2-acetamido-4-amino-2,4,6-trideoxy-D-galactose; UDP-2-acetamido-2-deoxy-L-altruronic acid

Modules complete in this genome:
  dTDP-L-Rha biosynthesis, Glc-1P => dTDP-L-Rha (M00793)

Related pathways:
  Amino sugar and nucleotide sugar metabolism
